A KEGG organism pathway
Organism: Fructilactobacillus myrtifloralis (Prokaryotes > Bacteria > Bacilli > Fructilactobacillus)
Derived from the reference map by orthology, which does not show that the pathway is active here.
Only part of this genome's gene assignments is listed here.

[Reaction sequence 1]
1) D-Fructose 6-phosphate => D-Glucosamine 6-phosphate. L-Glutamine + D-Fructose 6-phosphate <=> L-Glutamate + D-Glucosamine 6-phosphate (R00768, EC 2.6.1.16). Catalysed by glutamine---fructose-6-phosphate transaminase (isomerizing): glmS (M3M35_06760).
2) D-Glucosamine 6-phosphate => alpha-D-Glucosamine 1-phosphate. alpha-D-Glucosamine 1-phosphate <=> D-Glucosamine 6-phosphate (R02060, EC 5.4.2.10). Catalysed by phosphoglucosamine mutase: glmM (M3M35_06755).
3) alpha-D-Glucosamine 1-phosphate => N-Acetyl-alpha-D-glucosamine 1-phosphate. Acetyl-CoA + alpha-D-Glucosamine 1-phosphate <=> CoA + N-Acetyl-alpha-D-glucosamine 1-phosphate (R05332, EC 2.3.1.157). Catalysed by bifunctional UDP-N-acetylglucosamine pyrophosphorylase / glucosamine-1-phosphate N-acetyltransferase: glmU (M3M35_06080).
4) N-Acetyl-alpha-D-glucosamine 1-phosphate => UDP-N-acetyl-alpha-D-glucosamine. UTP + N-Acetyl-alpha-D-glucosamine 1-phosphate <=> Diphosphate + UDP-N-acetyl-alpha-D-glucosamine (R00416, EC 2.7.7.23). Catalysed by bifunctional UDP-N-acetylglucosamine pyrophosphorylase / glucosamine-1-phosphate N-acetyltransferase: glmU.
5) UDP-N-acetyl-alpha-D-glucosamine => UDP-N-acetyl-3-(1-carboxyvinyl)-D-glucosamine. Phosphoenolpyruvate + UDP-N-acetyl-alpha-D-glucosamine <=> UDP-N-acetyl-3-(1-carboxyvinyl)-D-glucosamine + Orthophosphate (R00660, EC 2.5.1.7). Catalysed by UDP-N-acetylglucosamine 1-carboxyvinyltransferase: M3M35_06115.
6) UDP-N-acetyl-3-(1-carboxyvinyl)-D-glucosamine => UDP-N-acetylmuramate. UDP-N-acetylmuramate + NAD+ <=> UDP-N-acetyl-3-(1-carboxyvinyl)-D-glucosamine + NADH + H+ (R03191, EC 1.3.1.98). Catalysed by UDP-N-acetylmuramate dehydrogenase: murB (M3M35_06735). Alternatively: UDP-N-acetylmuramate + NADP+ <=> UDP-N-acetyl-3-(1-carboxyvinyl)-D-glucosamine + NADPH + H+ (R03192, EC 1.3.1.98). Catalysed by UDP-N-acetylmuramate dehydrogenase: murB.

[Reaction sequence 2]
1) alpha-D-Glucose => alpha-D-Glucose 6-phosphate. ATP + alpha-D-Glucose <=> ADP + alpha-D-Glucose 6-phosphate (R01786, EC 2.7.1.2). Catalysed by glucokinase: M3M35_00995.
2) alpha-D-Glucose 6-phosphate => D-Glucose 1-phosphate. D-Glucose 1-phosphate <=> alpha-D-Glucose 6-phosphate (R00959, EC 5.4.2.2). Catalysed by phosphoglucomutase: M3M35_05440.
3) D-Glucose 1-phosphate => UDP-glucose. UTP + D-Glucose 1-phosphate <=> Diphosphate + UDP-glucose (R00289, EC 2.7.7.9). Catalysed by UTP--glucose-1-phosphate uridylyltransferase: galU (M3M35_05255).

[Reaction sequence 3]
1) UDP-glucose <=> UDP-alpha-D-galactose (R00291, EC 5.1.3.2). Catalysed by UDP-glucose 4-epimerase: galE (M3M35_05450).
2) UDP-alpha-D-galactose <=> UDP-alpha-D-galactofuranose (R00505, EC 5.4.99.9). Catalysed by UDP-galactopyranose mutase: glf (M3M35_05330).

[Further reactions]
* alpha-D-Glucose 6-phosphate <=> D-Fructose 6-phosphate (R13199, EC 5.3.1.9). Catalysed by glucose-6-phosphate isomerase: M3M35_00025.
* UDP-L-arabinose <=> UDP-L-arabinofuranose (R09009, EC 5.4.99.9). Catalysed by UDP-galactopyranose mutase: glf.

This pathway is Biosynthesis of nucleotide sugars - Fructilactobacillus myrtifloralis.
KEGG pathway fmt01250
Class: Pathway map

[Modules complete in this genome]
* UDP-Glc biosynthesis, Glc => UDP-Glc (M00549)
* UDP-GlcNAc biosynthesis, prokaryotes, Fru-6P => UDP-GlcNAc (M00909)
* UDP-MurNAc biosynthesis, Fru-6P => UDP-MurNAc (M00995)
* UDP-Galf biosynthesis, UDP-Glc => UDP-Galf (M01004)
